UMP biosynthesis I in Lactiplantibacillus plantarum WCFS1
Subsystem of LPL_RA11 (Devlin-Moyer/macaw), a genome-scale metabolic model of Lactiplantibacillus plantarum WCFS1. It holds 5 reactions and 10 genes.

1. carbamoyl phosphate synthase;carbamoyl-phosphate synthetase;glutamine-dependent carbamoyl-phosphate synthase;carbamoyl-phosphate synthase (glutamine-hydrolysing);carbamoyl phosphate synthetase, EC 6.3.5.5
   2 ATP + L-glutamine + hydrogencarbonate + H2O => 2 ADP + carbamoyl phosphate + L-glutamate + 2 H+ + phosphate  (system)
   Genes: lp_0526 or lp_0527 or lp_1783 or lp_1784 or lp_2700 or lp_2701

2. aspartate carbamoyltransferase;aspartate transcarbamylase, EC 2.1.3.2
   carbamoyl phosphate + L-aspartate <=> N-carbamoyl-L-aspartate + H+ + phosphate  (system)
   Genes: lp_2703

3. dihydrooratase;dihydroorotase, EC 3.5.2.3
   (S)-dihydroorotate + H2O <=> N-carbamoyl-L-aspartate + H+  (system)
   Genes: lp_2702

4. orotidine 5'-phosphate decarboxylase;orotidine-5'-phosphate decarboxylase, EC 4.1.1.23
   orotidine 5'-phosphate + H+ => CO2 + UMP  (system)
   Genes: lp_2698

5. orotate phosphoribosyltransferase, EC 2.4.2.10
   orotidine 5'-phosphate + diphosphate <=> orotate + 5-phospho-alpha-D-ribose 1-diphosphate  (system)
   Genes: lp_2697

Genes: lp_0526, lp_0527, lp_1783, lp_1784, lp_2700, lp_2701, lp_2703, lp_2702, lp_2698, lp_2697